# Biosynthesis of secondary metabolites - Staphylococcus aureus subsp. aureus MRSA252 (MRSA) (part 2 of 2)
KEGG pathway sar01110
Organism: Staphylococcus aureus subsp. aureus MRSA252 (MRSA) (Prokaryotes > Bacteria > Bacilli > Staphylococcus)
Projected from a reference pathway through KEGG orthologs, so not all of it need apply to this organism.

## Further reactions
Acyl-carrier protein + Malonyl-CoA <=> Malonyl-[acyl-carrier protein]. Malonyl-CoA + Acyl-carrier protein <=> CoA + Malonyl-[acyl-carrier protein] (R01626, EC 2.3.1.39). Catalysed by [acyl-carrier-protein] S-malonyltransferase: fabD (SAR1206).
Acetyl-CoA <=> Malonyl-CoA. ATP + Acetyl-CoA + HCO3- <=> ADP + Orthophosphate + Malonyl-CoA (R00742, EC 6.4.1.2). Catalysed by acetyl-CoA carboxylase, biotin carboxylase subunit: accC (SAR1604), SAR1685; acetyl-CoA carboxylase carboxyl transferase subunit alpha: accA (SAR1778); acetyl-CoA carboxylase carboxyl transferase subunit beta: accD (SAR1779); acetyl-CoA carboxylase biotin carboxyl carrier protein: accB (SAR1605), SAR1686.
Acetaldehyde <=> Acetate. Acetaldehyde + NAD+ + H2O <=> Acetate + NADH + H+ (R00710, EC 1.2.1.3). Catalysed by aldehyde dehydrogenase (NAD+): SAR0169, SAR2210.
Acetate <=> Acetyl-CoA. ATP + Acetate + CoA <=> AMP + Diphosphate + Acetyl-CoA (R00235, EC 6.2.1.1). Catalysed by acetyl-CoA synthetase: acsA (SAR1811), SAR2687.
Propanoyl-CoA + Acetyl-CoA <=> 2-Methylacetoacetyl-CoA. Propanoyl-CoA + Acetyl-CoA <=> CoA + 2-Methylacetoacetyl-CoA (R00927, EC 2.3.1.16). Catalysed by acetyl-CoA acyltransferase: fadA.
Malonyl-CoA <=> Dodecanoyl-[acyl-carrier protein]. Malonyl-CoA + Acetyl-CoA <=> Dodecanoyl-[acyl-carrier protein] (R11671). Catalysed by 3-oxoacyl-[acyl-carrier protein] reductase: fabG (SAR1207), SAR1256; enoyl-[acyl-carrier protein] reductase I: fabI (SAR0978); [acyl-carrier-protein] S-malonyltransferase: fabD.
Oxaloacetate <=> Phosphoenolpyruvate. ATP + Oxaloacetate <=> ADP + Phosphoenolpyruvate + CO2 (R00341, EC 4.1.1.49). Catalysed by phosphoenolpyruvate carboxykinase (ATP): pckA (SAR1871).
Phosphoenolpyruvate + Glycerone <=> Pyruvate + Glycerone phosphate (R01012, EC 2.7.1.121). Catalysed by phosphoenolpyruvate---glycerone phosphotransferase subunit DhaK: SAR0660.
sn-Glycerol 1-phosphate <=> Heptaprenylglyceryl phosphate. sn-Glycerol 1-phosphate + all-trans-Heptaprenyl diphosphate <=> Heptaprenylglyceryl phosphate + Diphosphate (R12699, EC 2.5.1.-). Catalysed by heptaprenylglyceryl phosphate synthase: pcrB (SAR1998).
Heptaprenylglycerol <=> Diacetylheptaprenylglycerol. Heptaprenylglycerol + 2 Acetyl-CoA <=> Diacetylheptaprenylglycerol + 2 CoA (R12701, EC 2.3.1.-). Catalysed by heptaprenylglycerol acetyltransferase: SAR0816.
Pyruvate <=> Phosphoenolpyruvate. ATP + Pyruvate <=> ADP + Phosphoenolpyruvate (R00200, EC 2.7.1.40). Catalysed by pyruvate kinase: pyk (SAR1776).
Pyruvate <=> Acetyl-CoA. Pyruvate + CoA + NAD+ <=> Acetyl-CoA + CO2 + NADH + H+ (R00209, EC 1.2.1.104). Catalysed by pyruvate dehydrogenase E1 component subunit alpha: pdhA (SAR1067); pyruvate dehydrogenase E1 component subunit beta: pdhB (SAR1068); dihydrolipoyl dehydrogenase: pdhD, bfmBC; pyruvate dehydrogenase E2 component (dihydrolipoyllysine-residue acetyltransferase): pdhC (SAR1069).
Pyruvate <=> Acetyl-CoA. 2 Reduced ferredoxin + Acetyl-CoA + CO2 + 2 H+ <=> 2 Oxidized ferredoxin + Pyruvate + CoA (R01196, EC 1.2.7.11). Catalysed by 2-oxoglutarate/2-oxoacid ferredoxin oxidoreductase subunit alpha: SAR1265; 2-oxoglutarate/2-oxoacid ferredoxin oxidoreductase subunit beta: SAR1266.
L-Tyrosine <=> 3-(4-Hydroxyphenyl)pyruvate. L-Tyrosine + 2-Oxoglutarate <=> 3-(4-Hydroxyphenyl)pyruvate + L-Glutamate (R00734, EC 2.6.1.9). Catalysed by histidinol-phosphate aminotransferase: SAR0777, SAR2759.
Dimethylallyl diphosphate <=> tRNA containing 6-isopentenyladenosine. Dimethylallyl diphosphate + tRNA adenine <=> Diphosphate + tRNA containing 6-isopentenyladenosine (R01122, EC 2.5.1.75). Catalysed by tRNA dimethylallyltransferase: miaA (SAR1278).
(S)-2-Acetolactate <=> (R)-Acetoin. (S)-2-Acetolactate <=> (R)-Acetoin + CO2 (R02948, EC 4.1.1.5). Catalysed by acetolactate decarboxylase: SAR2296, SAR2679.
Diacetyl <=> (S)-Acetoin. Diacetyl + NADH + H+ <=> (S)-Acetoin + NAD+ (R09078, EC 1.1.1.304). Catalysed by meso-butanediol dehydrogenase / (S,S)-butanediol dehydrogenase / diacetyl reductase: SAR0129; meso-butanediol dehydrogenase / (S,S)-butanediol dehydrogenase / diacetyl reductase: SAR2559.
2-Oxoglutarate <=> Succinyl-CoA. 2 Reduced ferredoxin + Succinyl-CoA + CO2 + 2 H+ <=> 2 Oxidized ferredoxin + 2-Oxoglutarate + CoA (R01197, EC 1.2.7.11, 1.2.7.3). Catalysed by 2-oxoglutarate/2-oxoacid ferredoxin oxidoreductase subunit alpha: SAR1265; 2-oxoglutarate/2-oxoacid ferredoxin oxidoreductase subunit beta: SAR1266.
2-Oxoglutarate <=> Succinyl-CoA. 2-Oxoglutarate + CoA + NAD+ <=> Succinyl-CoA + CO2 + NADH + H+ (R08549, EC 1.2.1.105). Catalysed by 2-oxoglutarate dehydrogenase E1 component: odhA (SAR1425); dihydrolipoyl dehydrogenase: pdhD, bfmBC; 2-oxoglutarate dehydrogenase E2 component (dihydrolipoamide succinyltransferase): odhB (SAR1424).
L-Glutamate <=> 2-Oxoglutarate. 2 L-Glutamate + NADP+ <=> L-Glutamine + 2-Oxoglutarate + NADPH + H+ (R00114, EC 1.4.1.13). Catalysed by glutamate synthase (NADPH) large chain: gltA (SAR0471); glutamate synthase (NADPH) small chain: gltB (SAR0472).
L-Glutamate <=> N-Acetyl-L-glutamate. Acetyl-CoA + L-Glutamate <=> CoA + N-Acetyl-L-glutamate (R00259, EC 2.3.1.1). Catalysed by glutamate N-acetyltransferase / amino-acid N-acetyltransferase: argJ (SAR0184).
N-Acetyl-L-glutamate <=> N-Acetyl-L-glutamate 5-phosphate. ATP + N-Acetyl-L-glutamate <=> ADP + N-Acetyl-L-glutamate 5-phosphate (R02649, EC 2.7.2.8). Catalysed by acetylglutamate kinase: SAR0183.
Uroporphyrinogen I <=> Coproporphyrinogen I. Uroporphyrinogen I <=> Coproporphyrinogen I + 4 CO2 (R04972, EC 4.1.1.37). Catalysed by uroporphyrinogen decarboxylase: hemE.
Coproporphyrinogen III <=> Coproporphyrin III. Coproporphyrinogen III + 3 Oxygen <=> Coproporphyrin III + 3 Hydrogen peroxide (R04178, EC 1.3.3.15). Catalysed by protoporphyrinogen/coproporphyrinogen III oxidase: hemY.
Heme <=> Heme O. Heme + H2O + trans,trans-Farnesyl diphosphate <=> Heme O + Diphosphate (R07411, EC 2.5.1.141). Catalysed by heme o synthase: ctaB (SAR1090).
Heme O <=> Heme A. Heme O + H2O + 2 Acceptor <=> Heme A + 2 Reduced acceptor (R07412, EC 1.17.99.9). Catalysed by heme a synthase: ctaA (SAR1089).
Heme <=> 5-Oxo-delta-bilirubin. Heme + 5 Reduced acceptor + 4 Oxygen <=> 5-Oxo-delta-bilirubin + Fe2+ + Formaldehyde + 5 Acceptor + 4 H2O (R10468, EC 1.14.99.48). Catalysed by heme oxygenase (staphylobilin-producing): SAR0167, SAR1109.
3-Phospho-D-glycerate <=> 3-Phospho-D-glyceroyl phosphate. ATP + 3-Phospho-D-glycerate <=> ADP + 3-Phospho-D-glyceroyl phosphate (R01512, EC 2.7.2.3). Catalysed by phosphoglycerate kinase: pgk (SAR0829).
3-Phospho-D-glycerate <=> 3-Phosphonooxypyruvate. 3-Phospho-D-glycerate + NAD+ <=> 3-Phosphonooxypyruvate + NADH + H+ (R01513, EC 1.1.1.95). Catalysed by D-3-phosphoglycerate dehydrogenase / 2-oxoglutarate reductase: SAR1801.
L-Serine <=> Pyruvate. L-Serine <=> Pyruvate + Ammonia (R00220, EC 4.3.1.17, 4.3.1.19). Catalysed by L-serine dehydratase: SAR2610, SAR2611; threonine dehydratase: tdcB (SAR1450), ilvA (SAR2148).
L-Cystathionine <=> L-Cysteine. L-Cystathionine + H2O <=> L-Cysteine + Ammonia + 2-Oxobutanoate (R01001, EC 4.4.1.1). Catalysed by cystathionine gamma-lyase / homocysteine desulfhydrase: SAR0460.
L-Cystathionine <=> L-Homocysteine. L-Cystathionine + H2O <=> L-Homocysteine + Ammonia + Pyruvate (R01286, EC 4.4.1.13). Catalysed by cysteine-S-conjugate beta-lyase: SAR0355.
L-Homocysteine <=> L-Methionine. 5-Methyltetrahydrofolate + L-Homocysteine <=> Tetrahydrofolate + L-Methionine (R00946, EC 2.1.1.13). Catalysed by methionine synthase / methylenetetrahydrofolate reductase (NADH): SAR0354.
2-(2'-Methylthio)ethylmalic acid <=> 3-(2'-Methylthio)ethylmalic acid (R08620, EC 4.2.1.170). Catalysed by 3-isopropylmalate/(R)-2-methylmalate dehydratase large subunit: leuC.
2-Oxo-5-methylthiopentanoic acid <=> Homomethionine. 2-Oxo-5-methylthiopentanoic acid + L-Amino acid <=> Homomethionine + 2-Oxo acid (R08622, EC 2.6.1.-). Catalysed by branched-chain amino acid aminotransferase: SAR0559.
L-Homocysteine <=> L-Methionine. 5-Methyltetrahydropteroyltri-L-glutamate + L-Homocysteine <=> Tetrahydropteroyltri-L-glutamate + L-Methionine (R04405, EC 2.1.1.14). Catalysed by 5-methyltetrahydropteroyltriglutamate--homocysteine methyltransferase: metE (SAR0353).
D-Glycerate <=> 2-Phospho-D-glycerate. D-Glycerate + ATP <=> 2-Phospho-D-glycerate + ADP (R08572, EC 2.7.1.165). Catalysed by glycerate 2-kinase: SAR0796, SAR2522.
2-Phospho-D-glycerate <=> Phosphoenolpyruvate. 2-Phospho-D-glycerate <=> Phosphoenolpyruvate + H2O (R00658, EC 4.2.1.11). Catalysed by enolase 1/2/3: eno (SAR0832).
2-Phospho-D-glycerate <=> 3-Phospho-D-glycerate (R01518, EC 5.4.2.11, 5.4.2.12). Catalysed by 2,3-bisphosphoglycerate-dependent phosphoglycerate mutase: SAR0394, SAR2506; 2,3-bisphosphoglycerate-independent phosphoglycerate mutase: pgm (SAR0831).
Ammonia <=> Carbamoyl phosphate. ATP + Ammonia + HCO3- <=> ADP + Carbamoyl phosphate + H2O (R00150, EC 2.7.2.2). Catalysed by carbamate kinase: SAR1143, arcC (SAR2711).
Ammonia <=> L-Glutamine. L-Glutamine + H2O <=> L-Glutamate + Ammonia (R00256, EC 3.5.1.2, 6.3.5.5). Catalysed by carbamoyl-phosphate synthase large subunit: pyrAB; carbamoyl-phosphate synthase small subunit: pyrAA; phosphoribosylformylglycinamidine synthase subunit PurQ / glutaminase: purQ (SAR1042).
L-Proline <=> (S)-1-Pyrroline-5-carboxylate. L-Proline + NAD+ <=> (S)-1-Pyrroline-5-carboxylate + NADH + H+ (R01248, EC 1.5.1.2). Catalysed by pyrroline-5-carboxylate reductase: SAR1579.
L-Proline <=> (S)-1-Pyrroline-5-carboxylate. L-Proline + NADP+ <=> (S)-1-Pyrroline-5-carboxylate + NADPH + H+ (R01251, EC 1.5.1.2). Catalysed by pyrroline-5-carboxylate reductase: SAR1579.
L-Proline <=> (S)-1-Pyrroline-5-carboxylate. L-Proline + Quinone <=> (S)-1-Pyrroline-5-carboxylate + Hydroquinone (R01253, EC 1.5.5.2). Catalysed by proline dehydrogenase: SAR1849.
ATP + Glycerol <=> ADP + sn-Glycerol 3-phosphate (R00847, EC 2.7.1.30). Catalysed by glycerol kinase: glpK (SAR1275).
Links D-Glyceraldehyde and D-Glycerate. D-Glyceraldehyde + NAD+ + H2O <=> D-Glycerate + NADH + H+ (R01752, EC 1.2.1.3). Catalysed by aldehyde dehydrogenase (NAD+): SAR0169, SAR2210.
Links Triacylglycerol and 1,2-Diacyl-sn-glycerol. Triacylglycerol + H2O <=> 1,2-Diacyl-sn-glycerol + Fatty acid (R02250, EC 3.1.1.3). Catalysed by triacylglycerol lipase: geh (SAR0317), lip (SAR2753).
Phosphatidate <=> CDP-diacylglycerol. CTP + Phosphatidate <=> Diphosphate + CDP-diacylglycerol (R01799, EC 2.7.7.41). Catalysed by phosphatidate cytidylyltransferase: SAR1237.
Phosphatidate <=> 1-Acyl-sn-glycerol 3-phosphate. Phosphatidate + CoA <=> 1-Acyl-sn-glycerol 3-phosphate + Acyl-CoA (R02241, EC 2.3.1.51). Catalysed by 1-acyl-sn-glycerol-3-phosphate acyltransferase: SAR1804.
1,2-Diacyl-sn-glycerol <=> Phosphatidate. ATP + 1,2-Diacyl-sn-glycerol <=> ADP + Phosphatidate (R02240, EC 2.7.1.107). Catalysed by diacylglycerol kinase (ATP): SAR1989.
ADP <=> ATP. ATP + NDP <=> ADP + Nucleoside triphosphate (R00331, EC 2.7.4.6). Catalysed by nucleoside-diphosphate kinase: ndk (SAR1478).
L-Ornithine <=> L-Glutamate 5-semialdehyde. L-Ornithine + 2-Oxoglutarate <=> L-Glutamate 5-semialdehyde + L-Glutamate (R00667, EC 2.6.1.13). Catalysed by ornithine--oxo-acid transaminase: SAR0186, rocD (SAR0919).
N-Acetyl-L-glutamate 5-semialdehyde <=> N-Acetyl-L-glutamate 5-phosphate. N-Acetyl-L-glutamate 5-semialdehyde + Orthophosphate + NADP+ <=> N-Acetyl-L-glutamate 5-phosphate + NADPH + H+ (R03443, EC 1.2.1.38). Catalysed by N-acetyl-gamma-glutamyl-phosphate reductase: argC (SAR0185).
sn-Glycerol 3-phosphate <=> Glycerone phosphate. sn-Glycerol 3-phosphate + NAD+ <=> Glycerone phosphate + NADH + H+ (R00842, EC 1.1.1.94). Catalysed by glycerol-3-phosphate dehydrogenase (NAD(P)+): gpsA (SAR1483).
sn-Glycerol 3-phosphate <=> Glycerone phosphate. sn-Glycerol 3-phosphate + NADP+ <=> Glycerone phosphate + NADPH + H+ (R00844, EC 1.1.1.94). Catalysed by glycerol-3-phosphate dehydrogenase (NAD(P)+): gpsA.
sn-Glycerol 3-phosphate <=> Glycerone phosphate. sn-Glycerol 3-phosphate + FAD <=> Glycerone phosphate + FADH2 (R00848, EC 1.1.5.3). Catalysed by glycerol-3-phosphate dehydrogenase: glpD (SAR1276).
sn-Glycerol 3-phosphate <=> 1-Acyl-sn-glycerol 3-phosphate. Acyl phosphate + sn-Glycerol 3-phosphate <=> 1-Acyl-sn-glycerol 3-phosphate + Orthophosphate (R12241, EC 2.3.1.275). Catalysed by acyl phosphate:glycerol-3-phosphate acyltransferase: SAR1365.
D-Ribulose 5-phosphate <=> D-Xylulose 5-phosphate (R01529, EC 5.1.3.1). Catalysed by ribulose-phosphate 3-epimerase: SAR1198.
2-Polyprenyl-6-methoxy-1,4-benzoquinone <=> 2-Polyprenyl-3-methyl-6-methoxy-1,4-benzoquinone. 2-Polyprenyl-6-methoxy-1,4-benzoquinone + S-Adenosyl-L-methionine <=> 2-Polyprenyl-3-methyl-6-methoxy-1,4-benzoquinone + S-Adenosyl-L-homocysteine (R08774). Catalysed by demethylmenaquinone methyltransferase / 2-methoxy-6-polyprenyl-1,4-benzoquinol methylase: menH.
D-Fructose 6-phosphate <=> D-Fructose 1,6-bisphosphate. ATP + D-Fructose 6-phosphate <=> ADP + D-Fructose 1,6-bisphosphate (R00756, EC 2.7.1.11). Catalysed by 6-phosphofructokinase 1: pfkA (SAR1777).
D-Fructose 1,6-bisphosphate <=> Glycerone phosphate + D-Glyceraldehyde 3-phosphate (R01068, EC 4.1.2.13). Catalysed by fructose-bisphosphate aldolase, class I: fda (SAR2684); fructose-bisphosphate aldolase, class II: SAR2213.
D-Glyceraldehyde 3-phosphate <=> Glycerone phosphate (R01015, EC 5.3.1.1). Catalysed by triosephosphate isomerase (TIM): tpiA (SAR0830).
D-Glyceraldehyde 3-phosphate <=> 3-Phospho-D-glyceroyl phosphate. D-Glyceraldehyde 3-phosphate + Orthophosphate + NAD+ <=> 3-Phospho-D-glyceroyl phosphate + NADH + H+ (R01061, EC 1.2.1.12, 1.2.1.59). Catalysed by glyceraldehyde 3-phosphate dehydrogenase (phosphorylating): gap1 (SAR0828); glyceraldehyde-3-phosphate dehydrogenase (NAD(P)+) (phosphorylating): gap2 (SAR1766).
D-Glyceraldehyde 3-phosphate <=> 3-Phospho-D-glyceroyl phosphate. D-Glyceraldehyde 3-phosphate + Orthophosphate + NADP+ <=> 3-Phospho-D-glyceroyl phosphate + NADPH + H+ (R01063, EC 1.2.1.59). Catalysed by glyceraldehyde-3-phosphate dehydrogenase (NAD(P)+) (phosphorylating): gap2.
D-Glyceraldehyde 3-phosphate + D-Fructose 6-phosphate <=> D-Erythrose 4-phosphate + D-Xylulose 5-phosphate. D-Fructose 6-phosphate + D-Glyceraldehyde 3-phosphate <=> D-Erythrose 4-phosphate + D-Xylulose 5-phosphate (R01067, EC 2.2.1.1). Catalysed by transketolase: SAR1352.
D-Glyceraldehyde 3-phosphate + Sedoheptulose 7-phosphate <=> D-Xylulose 5-phosphate + D-Ribose 5-phosphate. Sedoheptulose 7-phosphate + D-Glyceraldehyde 3-phosphate <=> D-Ribose 5-phosphate + D-Xylulose 5-phosphate (R01641, EC 2.2.1.1). Catalysed by transketolase: SAR1352.
D-Ribose 5-phosphate <=> 5-Phospho-alpha-D-ribose 1-diphosphate. ATP + D-Ribose 5-phosphate <=> AMP + 5-Phospho-alpha-D-ribose 1-diphosphate (R01049, EC 2.7.6.1). Catalysed by ribose-phosphate pyrophosphokinase: prs (SAR0501).
D-Ribose 5-phosphate <=> D-Ribulose 5-phosphate (R01056, EC 5.3.1.6). Catalysed by ribose 5-phosphate isomerase A: SAR2422.
D-Glyceraldehyde 3-phosphate + Sedoheptulose 7-phosphate <=> D-Erythrose 4-phosphate + D-Fructose 6-phosphate. Sedoheptulose 7-phosphate + D-Glyceraldehyde 3-phosphate <=> D-Erythrose 4-phosphate + D-Fructose 6-phosphate (R08575, EC 2.2.1.2). Catalysed by transaldolase: SAR1864.
D-Fructose 6-phosphate <=> D-Fructose 1,6-bisphosphate. D-Fructose 1,6-bisphosphate + H2O <=> D-Fructose 6-phosphate + Orthophosphate (R00762, EC 3.1.3.11). Catalysed by fructose-1,6-bisphosphatase III: SAR2596.
2-Oxoadipate <=> Glutaryl-CoA. 2-Oxoadipate + CoA + NAD+ <=> Glutaryl-CoA + CO2 + NADH + H+ (R01933, EC 1.2.1.-). Catalysed by dihydrolipoyl dehydrogenase: pdhD, bfmBC; 2-oxoglutarate dehydrogenase E2 component (dihydrolipoamide succinyltransferase): odhB.
Glutaryl-CoA <=> Crotonoyl-CoA. Glutaryl-CoA + Electron-transferring flavoprotein <=> Crotonoyl-CoA + Reduced electron-transferring flavoprotein + CO2 (R02488, EC 1.3.8.6). Catalysed by glutaryl-CoA dehydrogenase: fadD (SAR0225).
Indole <=> L-Tryptophan. L-Serine + Indole <=> L-Tryptophan + H2O (R00674, EC 4.2.1.20). Catalysed by tryptophan synthase alpha chain: trpA; tryptophan synthase beta chain: trpB.
2,3,4,5-Tetrahydrodipicolinate <=> N-Acetyl-L-2-amino-6-oxopimelate. 2,3,4,5-Tetrahydrodipicolinate + Acetyl-CoA + H2O <=> N-Acetyl-L-2-amino-6-oxopimelate + CoA (R04364, EC 2.3.1.89). Catalysed by tetrahydrodipicolinate N-acetyltransferase: dapD (SAR1409).
L-Arginine <=> Urea + L-Ornithine. L-Arginine + H2O <=> L-Ornithine + Urea (R00551, EC 3.5.3.1). Catalysed by arginase: rocF (SAR2255).
L-Arginine <=> L-Citrulline. L-Arginine + H2O <=> L-Citrulline + Ammonia (R00552, EC 3.5.3.6). Catalysed by arginine deiminase: arcA (SAR2714).
Prephenate <=> 3-(4-Hydroxyphenyl)pyruvate. Prephenate + NAD+ <=> 3-(4-Hydroxyphenyl)pyruvate + CO2 + NADH + H+ (R01728, EC 1.3.1.12). Catalysed by prephenate dehydrogenase: SAR1378.
Isocitrate <=> Oxalosuccinate. Isocitrate + NADP+ <=> Oxalosuccinate + NADPH + H+ (R01899, EC 1.1.1.42). Catalysed by isocitrate dehydrogenase: citC (SAR1773).
Oxalosuccinate <=> 2-Oxoglutarate. Oxalosuccinate <=> 2-Oxoglutarate + CO2 (R00268, EC 1.1.1.42). Catalysed by isocitrate dehydrogenase: citC.
(S)-Malate <=> Oxaloacetate. (S)-Malate + Quinone <=> Oxaloacetate + Hydroquinone (R00361, EC 1.1.5.4). Catalysed by malate dehydrogenase (quinone): mqo1 (SAR2454), mqo2 (SAR2685).
(S)-Malate <=> Fumarate. (S)-Malate <=> Fumarate + H2O (R01082, EC 4.2.1.2). Catalysed by fumarate hydratase, class II: citG (SAR1942).
D-Glucose 1-phosphate <=> alpha-D-Glucose 6-phosphate (R00959, EC 5.4.2.2). Catalysed by phosphoglucomutase: SAR2576.
alpha-D-Glucose 6-phosphate <=> beta-D-Glucose 6-phosphate (R02739, EC 5.3.1.9). Catalysed by glucose-6-phosphate isomerase: SAR0924.
beta-D-Glucose 6-phosphate <=> D-Glucono-1,5-lactone 6-phosphate. beta-D-Glucose 6-phosphate + NADP+ <=> D-Glucono-1,5-lactone 6-phosphate + NADPH + H+ (R02736, EC 1.1.1.363, 1.1.1.49). Catalysed by glucose-6-phosphate 1-dehydrogenase: zwf (SAR1582).
D-Glucono-1,5-lactone 6-phosphate <=> 6-Phospho-D-gluconate. D-Glucono-1,5-lactone 6-phosphate + H2O <=> 6-Phospho-D-gluconate (R02035, EC 3.1.1.31). Catalysed by 6-phosphogluconolactonase: SAR2014.
6-Phospho-D-gluconate <=> D-Ribulose 5-phosphate. 6-Phospho-D-gluconate + NADP+ <=> D-Ribulose 5-phosphate + CO2 + NADPH + H+ (R01528, EC 1.1.1.44). Catalysed by 6-phosphogluconate dehydrogenase: gnd (SAR1589).
6-Phospho-D-gluconate <=> D-Ribulose 5-phosphate. 6-Phospho-D-gluconate + NAD+ <=> D-Ribulose 5-phosphate + CO2 + NADH + H+ (R10221, EC 1.1.1.343). Catalysed by 6-phosphogluconate dehydrogenase: gnd.
beta-D-Glucose 6-phosphate <=> D-Glucono-1,5-lactone 6-phosphate. beta-D-Glucose 6-phosphate + NAD+ <=> D-Glucono-1,5-lactone 6-phosphate + NADH + H+ (R10907, EC 1.1.1.363). Catalysed by glucose-6-phosphate 1-dehydrogenase: zwf.
alpha-D-Glucose 6-phosphate <=> beta-D-Fructose 6-phosphate (R02740, EC 5.3.1.9). Catalysed by glucose-6-phosphate isomerase: SAR0924.
alpha-D-Glucose 6-phosphate <=> D-Fructose 6-phosphate (R13199, EC 5.3.1.9). Catalysed by glucose-6-phosphate isomerase: SAR0924.
D-Glucose 1-phosphate <=> D-Glucose 6-phosphate (R08639, EC 5.4.2.2). Catalysed by phosphoglucomutase: SAR2576.
D-Glucose 6-phosphate <=> D-Glucose. ATP + D-Glucose <=> ADP + D-Glucose 6-phosphate (R00299, EC 2.7.1.2). Catalysed by glucokinase: glkA (SAR1624).
D-Gluconic acid <=> 6-Phospho-D-gluconate. ATP + D-Gluconic acid <=> ADP + 6-Phospho-D-gluconate (R01737, EC 2.7.1.12). Catalysed by gluconokinase: gntK (SAR2583).
D-Glucose 6-phosphate <=> D-Fructose 6-phosphate (R00771, EC 5.3.1.9). Catalysed by glucose-6-phosphate isomerase: SAR0924.
1D-myo-Inositol 3-phosphate <=> myo-Inositol. 1D-myo-Inositol 3-phosphate + H2O <=> myo-Inositol + Orthophosphate (R01187, EC 3.1.3.25). Catalysed by myo-inositol-1(or 4)-monophosphatase: SAR1081, SAR2395.
L-Homoserine <=> O-Succinyl-L-homoserine. Succinyl-CoA + L-Homoserine <=> CoA + O-Succinyl-L-homoserine (R01777, EC 2.3.1.46). Catalysed by homoserine O-acetyltransferase/O-succinyltransferase: SAR0012.
O-Succinyl-L-homoserine <=> Succinate + L-Cystathionine. O-Succinyl-L-homoserine + L-Cysteine <=> L-Cystathionine + Succinate (R03260, EC 2.5.1.48). Catalysed by cystathionine gamma-synthase: SAR0356.
Succinate <=> Succinyl-CoA. ATP + Succinate + CoA <=> ADP + Orthophosphate + Succinyl-CoA (R00405, EC 6.2.1.5). Catalysed by succinyl-CoA synthetase alpha subunit: SAR1222; succinyl-CoA synthetase beta subunit: SAR1221.
Succinate <=> Fumarate. Quinone + Succinate <=> Hydroquinone + Fumarate (R02164, EC 1.3.5.1). Catalysed by succinate dehydrogenase flavoprotein subunit: sdhA (SAR1121); succinate dehydrogenase iron-sulfur subunit: sdhB (SAR1122); succinate dehydrogenase cytochrome b subunit: sdhC (SAR1120).
L-Threonine <=> Glycine. L-Threonine <=> Glycine + Acetaldehyde (R00751, EC 4.1.2.48). Catalysed by threonine aldolase: SAR1326.
L-Threonine <=> 2-Oxobutanoate. L-Threonine <=> 2-Oxobutanoate + Ammonia (R00996, EC 4.3.1.19). Catalysed by threonine dehydratase: tdcB, ilvA.
Penicillin <=> 6-Aminopenicillanate. Penicillin + H2O <=> Carboxylate + 6-Aminopenicillanate (R02170, EC 3.5.1.11). Catalysed by penicillin V amidase: SAR0272.
Fe-coproporphyrin III <=> Coproporphyrin III. Fe-coproporphyrin III + 2 H+ <=> Coproporphyrin III + Fe2+ (R11329, EC 4.99.1.9). Catalysed by protoporphyrin/coproporphyrin ferrochelatase: hemH.
Aminofructose 6-phosphate <=> Iminoerythrose 4-phosphate. Aminofructose 6-phosphate + D-Ribose 5-phosphate <=> Iminoerythrose 4-phosphate + Sedoheptulose 7-phosphate (R06590, EC 2.2.1.1). Catalysed by transketolase: SAR1352.
4,4'-Diaponeurosporene <=> 4,4'-Diaponeurosporenic acid. 4,4'-Diaponeurosporene + 3 Reduced acceptor + 3 Oxygen <=> 4,4'-Diaponeurosporenic acid + 3 Acceptor + 4 H2O (R07654). Catalysed by diapolycopene oxygenase: SAR2646.
4,4'-Diaponeurosporene <=> 4,4'-Diapolycopene. 4,4'-Diaponeurosporene + FAD <=> 4,4'-Diapolycopene + FADH2 (R09746, EC 1.3.8.2). Catalysed by 4,4'-diapophytoene desaturase: crtN.
4,4'-Diapolycopene <=> 4,4'-Diapolycopenedial. 4,4'-Diapolycopene + 4 Reduced acceptor + 4 Oxygen <=> 4,4'-Diapolycopenedial + 4 Acceptor + 6 H2O (R09671, EC 1.14.99.44). Catalysed by diapolycopene oxygenase: SAR2646.
4,4'-Diapolycopenedial <=> 4,4'-Diapolycopene-4,4'-dioate. 4,4'-Diapolycopenedial + 2 H2O + 2 Acceptor <=> 4,4'-Diapolycopene-4,4'-dioate + 2 Reduced acceptor (R11914, EC 1.2.99.10). Catalysed by 4,4'-diapolycopenoate synthase / 4,4'-diaponeurosporenal dehydrogenase: SAR2013.
AMP <=> ADP. ATP + AMP <=> 2 ADP (R00127, EC 2.7.4.3). Catalysed by adenylate kinase: adk (SAR2314).
IMP <=> 1-(5'-Phosphoribosyl)-5-formamido-4-imidazolecarboxamide. IMP + H2O <=> 1-(5'-Phosphoribosyl)-5-formamido-4-imidazolecarboxamide (R01127, EC 3.5.4.10). Catalysed by phosphoribosylaminoimidazolecarboxamide formyltransferase / IMP cyclohydrolase: purH (SAR1047).
IMP <=> Xanthosine 5'-phosphate. IMP + NAD+ + H2O <=> Xanthosine 5'-phosphate + NADH + H+ (R01130, EC 1.1.1.205). Catalysed by IMP dehydrogenase: guaB (SAR0408).
Xanthosine 5'-phosphate <=> Xanthine. Xanthosine 5'-phosphate + Diphosphate <=> Xanthine + 5-Phospho-alpha-D-ribose 1-diphosphate (R02142, EC 2.4.2.22, 2.4.2.8). Catalysed by hypoxanthine phosphoribosyltransferase: hpt (SAR0511); xanthine phosphoribosyltransferase: xpt (SAR0406).
Xanthosine <=> Xanthine. Xanthosine + Orthophosphate <=> Xanthine + alpha-D-Ribose 1-phosphate (R02297, EC 2.4.2.1). Catalysed by purine-nucleoside phosphorylase: deoD1 (SAR0138), deoD2 (SAR2226).
L-Asparagine <=> L-Aspartate. L-Asparagine + H2O <=> L-Aspartate + Ammonia (R00485, EC 3.5.1.1). Catalysed by L-asparaginase: SAR1487.
(S)-Lactate <=> Pyruvate. (S)-Lactate + NAD+ <=> Pyruvate + NADH + H+ (R00703, EC 1.1.1.27). Catalysed by L-lactate dehydrogenase: ldh1 (SAR0234), ldh2 (SAR2680).
Ethanol <=> Acetaldehyde. Ethanol + NAD+ <=> Acetaldehyde + NADH + H+ (R00754, EC 1.1.1.1). Catalysed by acetaldehyde dehydrogenase / alcohol dehydrogenase: adhE (SAR0150); alcohol dehydrogenase, propanol-preferring: adhA (SAR0613).
5-Phosphoribosylamine <=> 5-Phospho-alpha-D-ribose 1-diphosphate. 5-Phosphoribosylamine + Diphosphate + L-Glutamate <=> L-Glutamine + 5-Phospho-alpha-D-ribose 1-diphosphate + H2O (R01072, EC 2.4.2.14). Catalysed by amidophosphoribosyltransferase: purF (SAR1044).
L-Leucine <=> 4-Methyl-2-oxopentanoate. L-Leucine + 2-Oxoglutarate <=> 4-Methyl-2-oxopentanoate + L-Glutamate (R01090, EC 2.6.1.42). Catalysed by branched-chain amino acid aminotransferase: SAR0559.
alpha-D-Glucose <=> beta-D-Glucose (R01602, EC 5.1.3.3). Catalysed by aldose 1-epimerase: SAR2424.
beta-D-Glucose <=> beta-D-Glucose 6-phosphate. ATP + beta-D-Glucose <=> ADP + beta-D-Glucose 6-phosphate (R01600, EC 2.7.1.2). Catalysed by glucokinase: glkA.
Apo-[acyl-carrier protein] <=> Acyl-carrier protein. CoA + Apo-[acyl-carrier protein] <=> Adenosine 3',5'-bisphosphate + Acyl-carrier protein (R01625, EC 2.7.8.7). Catalysed by holo-[acyl-carrier protein] synthase: acpS (SAR2159).
alpha-D-Glucose <=> alpha-D-Glucose 6-phosphate. ATP + alpha-D-Glucose <=> ADP + alpha-D-Glucose 6-phosphate (R01786, EC 2.7.1.2). Catalysed by glucokinase: glkA.
(R,R)-Butane-2,3-diol <=> (R)-Acetoin. (R,R)-Butane-2,3-diol + NAD+ <=> (R)-Acetoin + NADH + H+ (R02946, EC 1.1.1.4). Catalysed by meso-butanediol dehydrogenase / (S,S)-butanediol dehydrogenase / diacetyl reductase: SAR0129.
Links (S)-2-Methylbutanoyl-CoA and CoA. (S)-2-Methylbutanoyl-CoA + Enzyme N6-(dihydrolipoyl)lysine <=> CoA + [Dihydrolipoyllysine-residue (2-methylpropanoyl)transferase] S-(2-methylbutanoyl)dihydrolipoyllysine (R03174, EC 2.3.1.168). Catalysed by 2-oxoisovalerate dehydrogenase E2 component (dihydrolipoyl transacylase): bfmB (SAR1593).
(S,S)-Butane-2,3-diol <=> (S)-Acetoin. (S,S)-Butane-2,3-diol + NAD+ <=> (S)-Acetoin + NADH + H+ (R03707, EC 1.1.1.76). Catalysed by meso-butanediol dehydrogenase / (S,S)-butanediol dehydrogenase / diacetyl reductase: SAR0129; meso-butanediol dehydrogenase / (S,S)-butanediol dehydrogenase / diacetyl reductase: SAR2559.
5-Phosphoribosylamine <=> 5'-Phosphoribosylglycinamide. ATP + 5-Phosphoribosylamine + Glycine <=> ADP + Orthophosphate + 5'-Phosphoribosylglycinamide (R04144, EC 6.3.4.13). Catalysed by phosphoribosylamine---glycine ligase: purD (SAR1048).
5'-Phosphoribosylglycinamide <=> 5'-Phosphoribosyl-N-formylglycinamide. 10-Formyltetrahydrofolate + 5'-Phosphoribosylglycinamide <=> Tetrahydrofolate + 5'-Phosphoribosyl-N-formylglycinamide (R04325, EC 2.1.2.2). Catalysed by phosphoribosylglycinamide formyltransferase 1: purN (SAR1046).
5'-Phosphoribosyl-N-formylglycinamide <=> 2-(Formamido)-N1-(5'-phosphoribosyl)acetamidine. ATP + 5'-Phosphoribosyl-N-formylglycinamide + L-Glutamine + H2O <=> ADP + Orthophosphate + 2-(Formamido)-N1-(5'-phosphoribosyl)acetamidine + L-Glutamate (R04463, EC 6.3.5.3). Catalysed by phosphoribosylformylglycinamidine synthase subunit PurS: SAR1041; phosphoribosylformylglycinamidine synthase subunit PurQ / glutaminase: purQ; phosphoribosylformylglycinamidine synthase subunit PurL: purL (SAR1043).
2-(Formamido)-N1-(5'-phosphoribosyl)acetamidine <=> Aminoimidazole ribotide. ATP + 2-(Formamido)-N1-(5'-phosphoribosyl)acetamidine <=> ADP + Orthophosphate + Aminoimidazole ribotide (R04208, EC 6.3.3.1). Catalysed by phosphoribosylformylglycinamidine cyclo-ligase: purM (SAR1045).
Aminoimidazole ribotide <=> 5-Carboxyamino-1-(5-phospho-D-ribosyl)imidazole. ATP + Aminoimidazole ribotide + HCO3- <=> ADP + Orthophosphate + 5-Carboxyamino-1-(5-phospho-D-ribosyl)imidazole (R07404, EC 6.3.4.18). Catalysed by 5-(carboxyamino)imidazole ribonucleotide synthase: purK (SAR1039).
5-Carboxyamino-1-(5-phospho-D-ribosyl)imidazole <=> 1-(5-Phospho-D-ribosyl)-5-amino-4-imidazolecarboxylate (R07405, EC 5.4.99.18). Catalysed by 5-(carboxyamino)imidazole ribonucleotide mutase: purE (SAR1038).
1-(5-Phospho-D-ribosyl)-5-amino-4-imidazolecarboxylate <=> 1-(5'-Phosphoribosyl)-5-amino-4-(N-succinocarboxamide)-imidazole. ATP + 1-(5-Phospho-D-ribosyl)-5-amino-4-imidazolecarboxylate + L-Aspartate <=> ADP + Orthophosphate + 1-(5'-Phosphoribosyl)-5-amino-4-(N-succinocarboxamide)-imidazole (R04591, EC 6.3.2.6). Catalysed by phosphoribosylaminoimidazole-succinocarboxamide synthase: purC (SAR1040).
1-(5'-Phosphoribosyl)-5-amino-4-(N-succinocarboxamide)-imidazole <=> 1-(5'-Phosphoribosyl)-5-amino-4-imidazolecarboxamide. 1-(5'-Phosphoribosyl)-5-amino-4-(N-succinocarboxamide)-imidazole <=> Fumarate + 1-(5'-Phosphoribosyl)-5-amino-4-imidazolecarboxamide (R04559, EC 4.3.2.2). Catalysed by adenylosuccinate lyase: purB (SAR2000).
1-(5'-Phosphoribosyl)-5-amino-4-imidazolecarboxamide <=> 1-(5'-Phosphoribosyl)-5-formamido-4-imidazolecarboxamide. 10-Formyltetrahydrofolate + 1-(5'-Phosphoribosyl)-5-amino-4-imidazolecarboxamide <=> Tetrahydrofolate + 1-(5'-Phosphoribosyl)-5-formamido-4-imidazolecarboxamide (R04560, EC 2.1.2.3). Catalysed by phosphoribosylaminoimidazolecarboxamide formyltransferase / IMP cyclohydrolase: purH.
N6-Acetyl-LL-2,6-diaminoheptanedioate <=> N-Acetyl-L-2-amino-6-oxopimelate. N6-Acetyl-LL-2,6-diaminoheptanedioate + 2-Oxoglutarate <=> N-Acetyl-L-2-amino-6-oxopimelate + L-Glutamate (R04467, EC 2.6.1.-). Catalysed by aminotransferase: SAR1023.
2-Octaprenyl-6-methoxy-1,4-benzoquinone <=> 2-Octaprenyl-3-methyl-6-methoxy-1,4-benzoquinone. 2-Octaprenyl-6-methoxy-1,4-benzoquinone + S-Adenosyl-L-methionine <=> 2-Octaprenyl-3-methyl-6-methoxy-1,4-benzoquinone + S-Adenosyl-L-homocysteine (R04990). Catalysed by demethylmenaquinone methyltransferase / 2-methoxy-6-polyprenyl-1,4-benzoquinol methylase: menH.
meso-2,3-Butanediol <=> (R)-Acetoin. meso-2,3-Butanediol + NAD+ <=> (R)-Acetoin + NADH + H+ (R10505, EC 1.1.1.-). Catalysed by meso-butanediol dehydrogenase / (S,S)-butanediol dehydrogenase / diacetyl reductase: SAR0129; meso-butanediol dehydrogenase / (S,S)-butanediol dehydrogenase / diacetyl reductase: SAR2559.
UDP-glucose <=> D-Glucose 1-phosphate. UTP + D-Glucose 1-phosphate <=> Diphosphate + UDP-glucose (R00289, EC 2.7.7.9). Catalysed by UTP--glucose-1-phosphate uridylyltransferase: gtaB (SAR2579).
D-Fructose <=> D-Fructose 6-phosphate. ATP + D-Fructose <=> ADP + D-Fructose 6-phosphate (R00760, EC 2.7.1.4). Catalysed by fructokinase: SAR2127.
Sucrose <=> D-Fructose. Sucrose + H2O <=> D-Fructose + D-Glucose (R00801, EC 3.2.1.20, 3.2.1.26). Catalysed by alpha-glucosidase: malA (SAR1584); beta-fructofuranosidase: scrB (SAR2128).
(S)-3-Methyl-2-oxopentanoic acid + Enzyme N6-(lipoyl)lysine <=> [Dihydrolipoyllysine-residue (2-methylpropanoyl)transferase] S-(2-methylbutanoyl)dihydrolipoyllysine + CO2 (R04225, EC 1.2.4.4). Catalysed by 2-oxoisovalerate dehydrogenase E1 component subunit alpha: bfmBAA (SAR1595); 2-oxoisovalerate dehydrogenase E1 component subunit beta: bfmBAB (SAR1594).
Enzyme N6-(dihydrolipoyl)lysine + NAD+ <=> Enzyme N6-(lipoyl)lysine + NADH + H+ (R07618, EC 1.8.1.4). Catalysed by dihydrolipoyl dehydrogenase: pdhD, bfmBC.
Sinigrin-6-phosphate + H2O <=> Allyl isothiocyanate + Sulfate + D-Glucose 6-phosphate (R13792, EC 3.2.1.86). Catalysed by 6-phospho-beta-glucosidase: bglA (SAR0264).

## Other genes on the map
SAR2007: putative oxygenase [K00491; EC 1.14.14.47]
SAR1205: putative fatty acid synthesis protein [K03621; EC 2.3.1.274]

## Modules complete in this genome
Cysteine biosynthesis, serine => cysteine (M00021)
Shikimate pathway, phosphoenolpyruvate + erythrose-4P => chorismate (M00022)
Riboflavin biosynthesis, plants and bacteria, GTP => riboflavin/FMN/FAD (M00125)
C10-C20 isoprenoid biosynthesis, bacteria (M00364)
Menaquinone biosynthesis, chorismate (+ polyprenyl-PP) => menaquinol (M00116)
Pantothenate biosynthesis, valine/L-aspartate => pantothenate (M00119)
Threonine biosynthesis, aspartate => homoserine => threonine (M00018)
Leucine biosynthesis, 2-oxoisovalerate => 2-oxoisocaproate (M00432)
Staphyloferrin B biosynthesis, L-serine => staphyloferrin B (M00875)
Staphyloferrin A biosynthesis, L-ornithine => staphyloferrin A (M00876)

## Related pathways
Glycolysis / Gluconeogenesis; Citrate cycle (TCA cycle); Pentose phosphate pathway; Ascorbate and aldarate metabolism; Mycolic acid biosynthesis; Ubiquinone and other terpenoid-quinone biosynthesis; Arginine biosynthesis; Purine metabolism; Alanine, aspartate and glutamate metabolism; Glycine, serine and threonine metabolism; Monobactam biosynthesis; Cysteine and methionine metabolism; Valine, leucine and isoleucine degradation; Valine, leucine and isoleucine biosynthesis; Lysine biosynthesis; Histidine metabolism; Tryptophan metabolism; Phenylalanine, tyrosine and tryptophan biosynthesis; Novobiocin biosynthesis; Cyanoamino acid metabolism; Starch and sucrose metabolism; Streptomycin biosynthesis; Glycerolipid metabolism; Glycerophospholipid metabolism; alpha-Linolenic acid metabolism; Glyoxylate and dicarboxylate metabolism; Butanoate metabolism; Riboflavin metabolism; Pantothenate and CoA biosynthesis; Porphyrin metabolism; Terpenoid backbone biosynthesis; Carotenoid biosynthesis; Biosynthesis of various siderophores; Biosynthesis of various antibiotics; Biosynthesis of various plant secondary metabolites
